Biosynthesis of unsaturated fatty acids in Bdellovibrio bacteriovorus (strain ATCC 15356 / DSM 50701 / NCIB 9529 / HD100)
Subsystem of Path2Models BMID000000140235, a genome-scale metabolic model of Bdellovibrio bacteriovorus (strain ATCC 15356 / DSM 50701 / NCIB 9529 / HD100). It holds 20 reactions and 11 genes.
The model assigns no subsystems; reactions are grouped by the KEGG pathway of their KEGG reaction, so a group may be only a fragment of its pathway. Arrows are two-way because the pipeline did not curate directions.

- CO(2) + 3-Oxostearoyl-[acp] + holo-[acyl-carrier protein] ⇌ carboxyacetyl-[acyl-carrier protein] + palmitoyl-[acyl-carrier protein] in the intracellular. R07762 (EC 2.3.1.179, 2.3.1.199, 2.3.1.41), encoded by fabF.
- H(+) + 3-Oxostearoyl-[acp] + NADPH ⇌ 3-Hydroxyoctadecanoyl-[acp] + NADP(+) in the intracellular. R07763 (EC 1.1.1.100), encoded by BD_RS01300 or BD_RS01865 or BD_RS02325 or fabG.
- H(+) + 3-oxooctadecanoyl-CoA(4-) + NADPH ⇌ 3-hydroxyoctadecanoyl-CoA(4-) + NADP(+) in the intracellular. R07759 (EC 1.1.1.-, 1.1.1.211, 1.1.1.330), encoded by BD_RS01300 or BD_RS01865 or BD_RS02325 or fabG.
- H2O + (2E,6Z,9Z,12Z,15Z,18Z)-Tetracosahexa-2,6,9,12,15,18-enoyl-CoA ⇌ (6Z,9Z,12Z,15Z,18Z)-3-Hydroxytetracosapenta-6,9,12,15,18-enoyl-CoA in the intracellular. R07951 (EC 4.2.1.-), encoded by BD_RS08370.
- H2O + (13Z,16Z)-Docosadi-13,16-enoyl-CoA ⇌ 2 H(+) + CoA + 13,16-Docosadienoic acid in the intracellular. R08273 (EC 3.1.2.-), encoded by BD_RS08330.
- H2O + stearoyl-CoA(4-) ⇌ H(+) + CoA + stearate in the intracellular. Stearoyl-CoA hydrolase (EC 3.1.2.2, 3.1.2.20), encoded by BD_RS01595.
- H2O + palmitoyl-CoA ⇌ H(+) + palmitate + CoA in the intracellular. Palmitoyl-CoA hydrolase (EC 3.1.2.2, 3.1.2.22), encoded by BD_RS01595 or BD_RS08220 or BD_RS14425.
- H(+) + CoA + nervonate ⇌ (Z)-15-tetracosenoyl-CoA + H2O in the intracellular. R08188 (EC 3.1.2.-), encoded by BD_RS08330.
- H(+) + erucate + CoA ⇌ (13Z)-docos-13-enoyl-CoA + H2O in the intracellular. R08187 (EC 3.1.2.-), encoded by BD_RS08330.
- H(+) + CoA + gondoate ⇌ (11Z)-eicos-11-enoyl-CoA + H2O in the intracellular. R08186 (EC 3.1.2.-), encoded by BD_RS08330.
- H(+) + CoA + lignocerate ⇌ tetracosanoyl-CoA + H2O in the intracellular. R08185 (EC 3.1.2.-), encoded by BD_RS08330.
- H(+) + CoA + behenate ⇌ behenoyl-CoA + H2O in the intracellular. R08184 (EC 3.1.2.-), encoded by BD_RS08330.
- H2O + (7Z,10Z,13Z,16Z)-Docosatetraenoyl-CoA ⇌ 2 H(+) + CoA + adrenic acid in the intracellular. R08191 (EC 3.1.2.-), encoded by BD_RS08330.
- H2O + (11Z,14Z)-icosa-11,14-dienoyl-CoA ⇌ H(+) + eicosadienoate + CoA in the intracellular. R08190 (EC 3.1.2.-), encoded by BD_RS08330.
- H2O + (7Z,10Z,13Z,16Z,19Z)-Docosapentaenoyl-CoA ⇌ 2 H(+) + CoA + all-cis-7,10,13,16,19-docosapentaenoate in the intracellular. R08189 (EC 3.1.2.-), encoded by BD_RS08330.
- H2O + eicosatrienoyl-CoA ⇌ H(+) + CoA + eicosatrienoate in the intracellular. R08192 (EC 3.1.2.-), encoded by BD_RS08330.
- Oleoyl-[acyl-carrier protein] + 2 H2O + an oxidized electron acceptor ⇌ Octadecanoyl-[acyl-carrier protein] + AH2 + dioxygen in the intracellular. Acyl-[acyl-carrier-protein],hydrogen-donor:oxygen oxidoreductase (EC 1.14.19.2), encoded by BD_RS14060.
- 2 H(+) + 2 ferrocytochrome b5 + stearoyl-CoA(4-) + dioxygen ⇌ 2 ferricytochrome b5 + 2 H2O + oleoyl-CoA(4-) in the intracellular. steroyl-CoA,hydrogen-donor:oxygen oxidoreductase (EC 1.14.19.1), encoded by BD_RS14060.
- H2O + oleoyl-CoA(4-) ⇌ H(+) + CoA + oleate in the intracellular. Oleoyl-CoA hydrolase (EC 3.1.2.-, 3.1.2.2, 3.1.2.20), encoded by BD_RS01595.
- H2O + (2E,6Z,9Z,12Z,15Z,18Z,21Z)-Tetracosahepta-2,6,9,12,15,18,21-enoyl- CoA ⇌ (6Z,9Z,12Z,15Z,18Z,21Z)-3-Hydroxytetracosahexa-6,9,12,15,18,21- enoyl-CoA in the intracellular. R07935 (EC 4.2.1.-, 4.2.1.74), encoded by BD_RS08370.

Genes: fabF, BD_RS01300, BD_RS01865, BD_RS02325, fabG, BD_RS08370, BD_RS08330, BD_RS01595, BD_RS08220, BD_RS14425, BD_RS14060